Pyruvate metabolism in Lactobacillus crispatus ST1
Subsystem of EMBL GEMs Lactobacillus crispatus ST1, a genome-scale metabolic model of Lactobacillus crispatus ST1. It holds 7 reactions and 6 genes.
The model file names no subsystems; reactions are grouped by the subsystem or pathway that their identifiers have in BiGG, VMH, KEGG or MetaCyc, so a group may be only a fragment of its pathway.

1. Acetaldehyde dehydrogenase (acetylating), EC 1.2.1.10
   Acetaldehyde + CoA + NAD+ <-> Acetyl-CoA + H+ + NADH  (cytosol)
   Genes: WP_013085903.1

2. Phosphotransacetylase, EC 2.3.1.8
   Acetyl-CoA + Phosphate <-> Acetyl phosphate + CoA  (cytosol)
   Genes: pta

3. Acetate kinase, EC 2.7.2.15
   Acetate + ATP <-> Acetyl phosphate + ADP  (cytosol)
   Genes: WP_005723286.1 or WP_013086096.1

4. Aldose reductase (acetol)
   Acetol + H+ + NADPH -> (S)-Propane-1,2-diol + NADP+  (cytosol)

5. Lactate racemase, EC 5.1.2.1
   L-Lactate <-> D-Lactate  (cytosol)

6. D-lactate dehydrogenase, EC 1.1.1.28
   D-Lactate + NAD+ <-> H+ + NADH + Pyruvate  (cytosol)
   Genes: E6A57_RS00240

7. Pyruvate Oxidase (2)
   H+ + H2O + 1.5 O2 + Phosphate + Pyruvate -> Acetyl phosphate + CO2 + 2 Hydrogen peroxide  (cytosol)
   Genes: WP_013087094.1

Genes: WP_013085903.1, WP_005723286.1, WP_013086096.1, E6A57_RS00240, WP_013087094.1, pta